Nucleotide metabolism - Shinella oryzae
KEGG pathway soj01232
Organism: Shinella oryzae (Prokaryotes > Bacteria > Alphaproteobacteria > Shinella)
Genes are placed on KEGG's reference pathway by orthology. The organism may not use every step.
Only part of this genome's gene assignments is listed here.
Class: Pathway map

Pyrimidine deoxyribonucleotide biosynthesis, UDP => dTTP (module M00938, complete in this genome):
1) UDP <=> dUDP. dUDP + Thioredoxin disulfide + H2O <=> Thioredoxin + UDP (R02018, EC 1.17.4.1). Catalysed by ribonucleoside-diphosphate reductase beta chain: nrdF (K6301_03175).
2) dUDP <=> dUTP. ATP + dUDP <=> ADP + dUTP (R02331, EC 2.7.4.6). Catalysed by nucleoside-diphosphate kinase: ndk (K6301_04840).
3) dUTP => dUMP. dUTP + H2O <=> dUMP + Diphosphate (R02100, EC 3.6.1.23). Catalysed by dUTP diphosphatase: dut (K6301_16140).
4) dUMP => dTMP. Reaction R02101 or R06613.
5) dTMP => dTDP. ATP + dTMP <=> ADP + dTDP (R02094, EC 2.7.4.9). Catalysed by dTMP kinase: tmk (K6301_06790).
6) dTDP <=> dTTP. ATP + dTDP <=> ADP + dTTP (R02093, EC 2.7.4.6). Catalysed by nucleoside-diphosphate kinase: ndk.

Adenine ribonucleotide degradation, AMP => Urate (module M00958, complete in this genome):
1) AMP => IMP. Reaction R00181.
2) IMP => Inosine. IMP + H2O <=> Inosine + Orthophosphate (R01126, EC 3.1.3.5). Catalysed by 5'/3'-nucleotidase: surE (K6301_06280).
3) From the substrate of step 1: AMP => Adenosine. AMP + H2O <=> Adenosine + Orthophosphate (R00183, EC 3.1.3.5). Catalysed by 5'/3'-nucleotidase: surE.
4) Adenosine => Inosine. Adenosine + H2O <=> Inosine + Ammonia (R01560, EC 3.5.4.4). Catalysed by adenosine deaminase: K6301_15590; purine-nucleoside/S-methyl-5'-thioadenosine phosphorylase / adenosine deaminase: pgeF (K6301_10120).
5) Inosine <=> Hypoxanthine. Inosine + Orthophosphate <=> Hypoxanthine + alpha-D-Ribose 1-phosphate (R01863, EC 2.4.2.1). Catalysed by purine-nucleoside phosphorylase: K6301_15610; purine-nucleoside/S-methyl-5'-thioadenosine phosphorylase / adenosine deaminase: pgeF.
6) Hypoxanthine => Xanthine. Hypoxanthine + NAD+ + H2O <=> Xanthine + NADH + H+ (R01768, EC 1.17.1.4). Catalysed by xanthine dehydrogenase YagR molybdenum-binding subunit: K6301_23290; xanthine dehydrogenase small subunit: xdhA (K6301_15385); xanthine dehydrogenase large subunit: xdhB (K6301_15390); xanthine dehydrogenase YagT iron-sulfur-binding subunit: paoA (K6301_19665), K6301_23275, K6301_23300.
7) Xanthine => Urate. Xanthine + NAD+ + H2O <=> Urate + NADH + H+ (R02103, EC 1.17.1.4). Catalysed by xanthine dehydrogenase YagR molybdenum-binding subunit: K6301_23290; xanthine dehydrogenase small subunit: xdhA; xanthine dehydrogenase large subunit: xdhB; xanthine dehydrogenase YagT iron-sulfur-binding subunit: paoA, K6301_23275, K6301_23300.

Adenine ribonucleotide biosynthesis, IMP => ADP,ATP (module M00049, complete in this genome):
1) IMP => N6-(1,2-Dicarboxyethyl)-AMP. GTP + IMP + L-Aspartate <=> GDP + Orthophosphate + N6-(1,2-Dicarboxyethyl)-AMP (R01135, EC 6.3.4.4). Catalysed by adenylosuccinate synthase: K6301_11450.
2) N6-(1,2-Dicarboxyethyl)-AMP => AMP. N6-(1,2-Dicarboxyethyl)-AMP <=> Fumarate + AMP (R01083, EC 4.3.2.2). Catalysed by adenylosuccinate lyase: purB (K6301_07720).
3) AMP <=> ADP. ATP + AMP <=> 2 ADP (R00127, EC 2.7.4.3). Catalysed by adenylate kinase: K6301_06040.
4) ADP <=> ATP. ATP + NDP <=> ADP + Nucleoside triphosphate (R00331, EC 2.7.4.6). Catalysed by nucleoside-diphosphate kinase: ndk.

Guanine ribonucleotide degradation, GMP => Urate (module M00959, complete in this genome):
1) GMP => Guanosine. GMP + H2O <=> Guanosine + Orthophosphate (R01227, EC 3.1.3.5). Catalysed by 5'/3'-nucleotidase: surE.
2) Guanosine <=> Guanine. Guanosine + Orthophosphate <=> Guanine + alpha-D-Ribose 1-phosphate (R02147, EC 2.4.2.1). Catalysed by purine-nucleoside phosphorylase: K6301_15610; purine-nucleoside/S-methyl-5'-thioadenosine phosphorylase / adenosine deaminase: pgeF.
3) Guanine => Xanthine. Guanine + H2O <=> Xanthine + Ammonia (R01676, EC 3.5.4.3). Catalysed by guanine deaminase: guaD (K6301_10645), guaD (K6301_15420).
4) Xanthine => Urate. Reaction R02103 (K6301_23290, xdhA, xdhB, paoA, K6301_23275, K6301_23300), as in step 7 of module M00958.

Deoxyribonucleotide biosynthesis, ADP/GDP/CDP/UDP => dATP/dGTP/dCTP/dUTP (module M00053, partly present):
1) ADP => dADP. dADP + Thioredoxin disulfide + H2O <=> Thioredoxin + ADP (R02017, EC 1.17.4.1). Catalysed by ribonucleoside-diphosphate reductase beta chain: nrdF.
2) dADP <=> dATP. ATP + dADP <=> ADP + dATP (R01137, EC 2.7.4.6). Catalysed by nucleoside-diphosphate kinase: ndk.
3) New starting compound: GDP => dGDP. dGDP + Thioredoxin disulfide + H2O <=> GDP + Thioredoxin (R02019, EC 1.17.4.1). Catalysed by ribonucleoside-diphosphate reductase beta chain: nrdF.
4) dGDP <=> dGTP. ATP + dGDP <=> ADP + dGTP (R01857, EC 2.7.4.6). Catalysed by nucleoside-diphosphate kinase: ndk.
5) New starting compound: CDP => dCDP. dCDP + Thioredoxin disulfide + H2O <=> Thioredoxin + CDP (R02024, EC 1.17.4.1). Catalysed by ribonucleoside-diphosphate reductase beta chain: nrdF.
6) dCDP <=> dCTP. ATP + dCDP <=> ADP + dCTP (R02326, EC 2.7.4.6). Catalysed by nucleoside-diphosphate kinase: ndk.
7) New starting compound: UDP <=> dUDP. Reaction R02018 (nrdF), as in step 1 of module M00938.
8) dUDP <=> dUTP. Reaction R02331 (ndk), as in step 2 of module M00938.

Guanine ribonucleotide biosynthesis, IMP => GDP,GTP (module M00050, partly present):
1) IMP => Xanthosine 5'-phosphate. IMP + NAD+ + H2O <=> Xanthosine 5'-phosphate + NADH + H+ (R01130, EC 1.1.1.205). Catalysed by IMP dehydrogenase: guaB (K6301_02195).
2) Xanthosine 5'-phosphate => GMP. Reaction R01230 or R01231.
3) GMP <=> GDP. ATP + GMP <=> ADP + GDP (R00332, EC 2.7.4.8). Catalysed by guanylate kinase: gmk (K6301_04725).
4) GDP <=> GTP. ATP + GDP <=> ADP + GTP (R00330, EC 2.7.4.6). Catalysed by nucleoside-diphosphate kinase: ndk.

Pyrimidine ribonucleotide biosynthesis, UMP => UDP/UTP,CDP/CTP (module M00052, partly present):
1) UMP <=> UDP. ATP + UMP <=> ADP + UDP (R00158, EC 2.7.4.22). Catalysed by uridylate kinase: pyrH (K6301_06485).
2) UDP <=> UTP. ATP + UDP <=> ADP + UTP (R00156, EC 2.7.4.6). Catalysed by nucleoside-diphosphate kinase: ndk.
3) UTP => CTP. Reaction R00571 or R00573.
4) CTP <=> CDP. ATP + CDP <=> ADP + CTP (R00570, EC 2.7.4.6). Catalysed by nucleoside-diphosphate kinase: ndk.

Further reactions:
* Adenine <=> AMP. AMP + Diphosphate <=> Adenine + 5-Phospho-alpha-D-ribose 1-diphosphate (R00190, EC 2.4.2.7). Catalysed by adenine phosphoribosyltransferase: K6301_10215.
* Adenine => Hypoxanthine. Adenine + H2O <=> Hypoxanthine + Ammonia (R01244, EC 3.5.4.2). Catalysed by adenine deaminase: ade (K6301_10515).
* Hypoxanthine => IMP. IMP + Diphosphate <=> Hypoxanthine + 5-Phospho-alpha-D-ribose 1-diphosphate (R01132, EC 2.4.2.8). Catalysed by hypoxanthine phosphoribosyltransferase: hpt (K6301_13300).
* dGMP => Deoxyguanosine. dGMP + H2O <=> Deoxyguanosine + Orthophosphate (R01968, EC 3.1.3.5, 3.1.3.89). Catalysed by 5'/3'-nucleotidase: surE; 5'-nucleotidase: K6301_04510.
* Deoxyguanosine <=> Guanine. Deoxyguanosine + Orthophosphate <=> Guanine + 2-Deoxy-D-ribose 1-phosphate (R01969, EC 2.4.2.1). Catalysed by purine-nucleoside phosphorylase: K6301_15610.
* Guanine => GMP. GMP + Diphosphate <=> Guanine + 5-Phospho-alpha-D-ribose 1-diphosphate (R01229, EC 2.4.2.22, 2.4.2.8). Catalysed by hypoxanthine phosphoribosyltransferase: hpt; xanthine phosphoribosyltransferase: gpt (K6301_06995).
* dGMP <=> dGDP. ATP + dGMP <=> ADP + dGDP (R02090, EC 2.7.4.8). Catalysed by guanylate kinase: gmk.
* Cytosine => Uracil. Cytosine + H2O <=> Uracil + Ammonia (R00974, EC 3.5.4.1). Catalysed by cytosine/creatinine deaminase: K6301_16825.
* Uracil => UMP. UMP + Diphosphate <=> Uracil + 5-Phospho-alpha-D-ribose 1-diphosphate (R00966, EC 2.4.2.9). Catalysed by uracil phosphoribosyltransferase: upp (K6301_15595).
* UMP => Uridine. UMP + H2O <=> Uridine + Orthophosphate (R00963, EC 3.1.3.5). Catalysed by 5'/3'-nucleotidase: surE.
* CMP => Cytidine. CMP + H2O <=> Cytidine + Orthophosphate (R00511, EC 3.1.3.5). Catalysed by 5'/3'-nucleotidase: surE.
* CMP <=> CDP. ATP + CMP <=> ADP + CDP (R00512, EC 2.7.4.25). Catalysed by CMP/dCMP kinase: cmk (K6301_01360).
* dUMP => dUDP. ATP + dUMP <=> ADP + dUDP (R02098, EC 2.7.4.9). Catalysed by dTMP kinase: tmk.
* dUMP => Deoxyuridine. dUMP + H2O <=> Deoxyuridine + Orthophosphate (R02102, EC 3.1.3.5, 3.1.3.89). Catalysed by 5'/3'-nucleotidase: surE; 5'-nucleotidase: K6301_04510.
* dCMP => Deoxycytidine. dCMP + H2O <=> Deoxycytidine + Orthophosphate (R01664, EC 3.1.3.5, 3.1.3.89). Catalysed by 5'/3'-nucleotidase: surE; 5'-nucleotidase: K6301_04510.
* dCMP <=> dCDP. ATP + dCMP <=> ADP + dCDP (R01665, EC 2.7.4.25). Catalysed by CMP/dCMP kinase: cmk.
* dTMP => Thymidine. dTMP + H2O <=> Thymidine + Orthophosphate (R01569, EC 3.1.3.5, 3.1.3.89). Catalysed by 5'/3'-nucleotidase: surE; 5'-nucleotidase: K6301_04510.
* Thymidine <=> Thymine. Thymidine + Orthophosphate <=> Thymine + 2-Deoxy-D-ribose 1-phosphate (R01570, EC 2.4.2.4). Catalysed by thymidine phosphorylase: deoA (K6301_15605).
* dTTP => dTMP. dTTP + H2O <=> dTMP + Diphosphate (R11323, EC 3.6.1.9). Catalysed by nucleoside triphosphate diphosphatase: mazG (K6301_07220).
* Adenosine <=> Adenine. Adenosine + Orthophosphate <=> Adenine + alpha-D-Ribose 1-phosphate (R01561, EC 2.4.2.1). Catalysed by purine-nucleoside phosphorylase: K6301_15610; purine-nucleoside/S-methyl-5'-thioadenosine phosphorylase / adenosine deaminase: pgeF.
* Xanthine => Xanthosine 5'-phosphate. Xanthosine 5'-phosphate + Diphosphate <=> Xanthine + 5-Phospho-alpha-D-ribose 1-diphosphate (R02142, EC 2.4.2.22, 2.4.2.8). Catalysed by hypoxanthine phosphoribosyltransferase: hpt; xanthine phosphoribosyltransferase: gpt.
* Xanthosine 5'-phosphate => Xanthosine. Xanthosine 5'-phosphate + H2O <=> Xanthosine + Orthophosphate (R02719, EC 3.1.3.5). Catalysed by 5'/3'-nucleotidase: surE.
* Xanthosine <=> Xanthine. Xanthosine + Orthophosphate <=> Xanthine + alpha-D-Ribose 1-phosphate (R02297, EC 2.4.2.1). Catalysed by purine-nucleoside phosphorylase: K6301_15610.
* ATP => AMP. ATP + H2O <=> AMP + Diphosphate (R00087, EC 3.6.1.9). Catalysed by nucleoside triphosphate diphosphatase: mazG.
* GTP => GMP. GTP + H2O <=> GMP + Diphosphate (R00426, EC 3.6.1.9). Catalysed by nucleoside triphosphate diphosphatase: mazG.
* UTP => UMP. UTP + H2O <=> UMP + Diphosphate (R00662, EC 3.6.1.9). Catalysed by nucleoside triphosphate diphosphatase: mazG.
* CTP => CMP. CTP + H2O <=> CMP + Diphosphate (R00515, EC 3.6.1.9). Catalysed by nucleoside triphosphate diphosphatase: mazG.
* XTP => Xanthosine 5'-phosphate. XTP + H2O <=> Xanthosine 5'-phosphate + Diphosphate (R02720, EC 3.6.1.66). Catalysed by XTP/dITP diphosphohydrolase: rdgB (K6301_00015).
* dIDP <=> dITP. ATP + dIDP <=> ADP + dITP (R03530, EC 2.7.4.6). Catalysed by nucleoside-diphosphate kinase: ndk.
* dITP => 2'-Deoxyinosine 5'-phosphate. dITP + H2O <=> 2'-Deoxyinosine 5'-phosphate + Diphosphate (R03531, EC 3.6.1.66). Catalysed by XTP/dITP diphosphohydrolase: rdgB.
* 2'-Deoxyinosine 5'-phosphate => Deoxyinosine. 2'-Deoxyinosine 5'-phosphate + H2O <=> Deoxyinosine + Orthophosphate (R12958, EC 3.1.3.5, 3.1.3.89). Catalysed by 5'/3'-nucleotidase: surE; 5'-nucleotidase: K6301_04510.
* Deoxyinosine <=> Hypoxanthine. Deoxyinosine + Orthophosphate <=> Hypoxanthine + 2-Deoxy-D-ribose 1-phosphate (R02748, EC 2.4.2.1). Catalysed by purine-nucleoside phosphorylase: K6301_15610.
* IDP <=> ITP. ATP + IDP <=> ADP + ITP (R00722, EC 2.7.4.6). Catalysed by nucleoside-diphosphate kinase: ndk.
* dAMP <=> dADP. ATP + dAMP <=> ADP + dADP (R01547, EC 2.7.4.3). Catalysed by adenylate kinase: K6301_06040.
* dAMP => Deoxyadenosine. dAMP + H2O <=> Deoxyadenosine + Orthophosphate (R02088, EC 3.1.3.5, 3.1.3.89). Catalysed by 5'/3'-nucleotidase: surE; 5'-nucleotidase: K6301_04510.
* Deoxyadenosine => Deoxyinosine. Deoxyadenosine + H2O <=> Deoxyinosine + Ammonia (R02556, EC 3.5.4.4). Catalysed by adenosine deaminase: K6301_15590.
* Deoxyadenosine <=> Adenine. Deoxyadenosine + Orthophosphate <=> Adenine + 2-Deoxy-D-ribose 1-phosphate (R02557, EC 2.4.2.1). Catalysed by purine-nucleoside phosphorylase: K6301_15610.

Modules complete in this genome:
* Adenine ribonucleotide biosynthesis, IMP => ADP,ATP (M00049)
* Pyrimidine deoxyribonucleotide biosynthesis, UDP => dTTP (M00938)
* Guanine ribonucleotide degradation, GMP => Urate (M00959)
* Adenine ribonucleotide degradation, AMP => Urate (M00958)
